A KEGG organism pathway
Organism: Tissierella sp. Yu-01 (Prokaryotes > Bacteria > other Bacillota > Tissierella) (part 1 of 4)
Projected from a reference pathway through KEGG orthologs, so not all of it need apply to this organism.

## Reaction sequence 1
1) Acetyl-[acyl-carrier protein] + Malonyl-[acyl-carrier protein] <=> Acetoacetyl-[acp]. Acetyl-[acyl-carrier protein] + Malonyl-[acyl-carrier protein] <=> Acetoacetyl-[acp] + CO2 + Acyl-carrier protein (R04355, EC 2.3.1.179). Catalysed by 3-oxoacyl-[acyl-carrier-protein] synthase II: fabF (P3962_07020).
2) Acetoacetyl-[acp] <=> (3R)-3-Hydroxybutanoyl-[acyl-carrier protein]. (3R)-3-Hydroxybutanoyl-[acyl-carrier protein] + NADP+ <=> Acetoacetyl-[acp] + NADPH + H+ (R04533, EC 1.1.1.100). Catalysed by 3-oxoacyl-[acyl-carrier protein] reductase: fabG (P3962_07030).
3) (3R)-3-Hydroxybutanoyl-[acyl-carrier protein] <=> But-2-enoyl-[acyl-carrier protein]. (3R)-3-Hydroxybutanoyl-[acyl-carrier protein] <=> But-2-enoyl-[acyl-carrier protein] + H2O (R04428, EC 4.2.1.59). Catalysed by 3-hydroxyacyl-[acyl-carrier-protein] dehydratase: fabZ (P3962_07050).
4) But-2-enoyl-[acyl-carrier protein] <=> Butyryl-[acp]. Butyryl-[acp] + NAD+ <=> But-2-enoyl-[acyl-carrier protein] + NADH + H+ (R04429, EC 1.3.1.9). Catalysed by enoyl-[acyl-carrier protein] reductase II: fabK (P3962_07040).
5) Butyryl-[acp] + Malonyl-[acyl-carrier protein] <=> 3-Oxohexanoyl-[acp]. Butyryl-[acp] + Malonyl-[acyl-carrier protein] <=> 3-Oxohexanoyl-[acp] + CO2 + Acyl-carrier protein (R04952, EC 2.3.1.179). Catalysed by 3-oxoacyl-[acyl-carrier-protein] synthase II: fabF.
6) 3-Oxohexanoyl-[acp] <=> (3R)-3-Hydroxyhexanoyl-[acyl-carrier protein]. (3R)-3-Hydroxyhexanoyl-[acyl-carrier protein] + NADP+ <=> 3-Oxohexanoyl-[acp] + NADPH + H+ (R04953, EC 1.1.1.100). Catalysed by 3-oxoacyl-[acyl-carrier protein] reductase: fabG.
7) (3R)-3-Hydroxyhexanoyl-[acyl-carrier protein] <=> trans-Hex-2-enoyl-[acp]. (3R)-3-Hydroxyhexanoyl-[acyl-carrier protein] <=> trans-Hex-2-enoyl-[acp] + H2O (R04954, EC 4.2.1.59). Catalysed by 3-hydroxyacyl-[acyl-carrier-protein] dehydratase: fabZ.
8) trans-Hex-2-enoyl-[acp] <=> Hexanoyl-[acp]. Hexanoyl-[acp] + NAD+ <=> trans-Hex-2-enoyl-[acp] + NADH + H+ (R04955, EC 1.3.1.9). Catalysed by enoyl-[acyl-carrier protein] reductase II: fabK.
9) Hexanoyl-[acp] + Malonyl-[acyl-carrier protein] <=> 3-Oxooctanoyl-[acp]. Hexanoyl-[acp] + Malonyl-[acyl-carrier protein] <=> 3-Oxooctanoyl-[acp] + CO2 + Acyl-carrier protein (R04957, EC 2.3.1.179). Catalysed by 3-oxoacyl-[acyl-carrier-protein] synthase II: fabF.
10) 3-Oxooctanoyl-[acp] <=> (3R)-3-Hydroxyoctanoyl-[acyl-carrier protein]. (3R)-3-Hydroxyoctanoyl-[acyl-carrier protein] + NADP+ <=> 3-Oxooctanoyl-[acp] + NADPH + H+ (R04536, EC 1.1.1.100). Catalysed by 3-oxoacyl-[acyl-carrier protein] reductase: fabG.
11) (3R)-3-Hydroxyoctanoyl-[acyl-carrier protein] <=> trans-Oct-2-enoyl-[acp]. (3R)-3-Hydroxyoctanoyl-[acyl-carrier protein] <=> trans-Oct-2-enoyl-[acp] + H2O (R04537, EC 4.2.1.59). Catalysed by 3-hydroxyacyl-[acyl-carrier-protein] dehydratase: fabZ.
12) trans-Oct-2-enoyl-[acp] <=> Octanoyl-[acp]. Octanoyl-[acp] + NAD+ <=> trans-Oct-2-enoyl-[acp] + NADH + H+ (R04958, EC 1.3.1.9). Catalysed by enoyl-[acyl-carrier protein] reductase II: fabK.
13) Octanoyl-[acp] + Malonyl-[acyl-carrier protein] <=> 3-Oxodecanoyl-[acp]. Octanoyl-[acp] + Malonyl-[acyl-carrier protein] <=> 3-Oxodecanoyl-[acp] + CO2 + Acyl-carrier protein (R04960, EC 2.3.1.179). Catalysed by 3-oxoacyl-[acyl-carrier-protein] synthase II: fabF.
14) 3-Oxodecanoyl-[acp] <=> (3R)-3-Hydroxydecanoyl-[acyl-carrier protein]. (3R)-3-Hydroxydecanoyl-[acyl-carrier protein] + NADP+ <=> 3-Oxodecanoyl-[acp] + NADPH (R04534, EC 1.1.1.100). Catalysed by 3-oxoacyl-[acyl-carrier protein] reductase: fabG.
15) (3R)-3-Hydroxydecanoyl-[acyl-carrier protein] <=> trans-Dec-2-enoyl-[acp]. (3R)-3-Hydroxydecanoyl-[acyl-carrier protein] <=> trans-Dec-2-enoyl-[acp] + H2O (R04535, EC 4.2.1.59). Catalysed by 3-hydroxyacyl-[acyl-carrier-protein] dehydratase: fabZ.
16) trans-Dec-2-enoyl-[acp] <=> Decanoyl-[acp]. Decanoyl-[acp] + NAD+ <=> trans-Dec-2-enoyl-[acp] + NADH + H+ (R04961, EC 1.3.1.9). Catalysed by enoyl-[acyl-carrier protein] reductase II: fabK.
17) Decanoyl-[acp] + Malonyl-[acyl-carrier protein] <=> 3-Oxododecanoyl-[acp]. Decanoyl-[acp] + Malonyl-[acyl-carrier protein] <=> 3-Oxododecanoyl-[acp] + CO2 + Acyl-carrier protein (R04963, EC 2.3.1.179). Catalysed by 3-oxoacyl-[acyl-carrier-protein] synthase II: fabF.
18) 3-Oxododecanoyl-[acp] <=> (3R)-3-Hydroxydodecanoyl-[acyl-carrier protein]. (3R)-3-Hydroxydodecanoyl-[acyl-carrier protein] + NADP+ <=> 3-Oxododecanoyl-[acp] + NADPH + H+ (R04964, EC 1.1.1.100). Catalysed by 3-oxoacyl-[acyl-carrier protein] reductase: fabG.
19) (3R)-3-Hydroxydodecanoyl-[acyl-carrier protein] <=> trans-Dodec-2-enoyl-[acp]. (3R)-3-Hydroxydodecanoyl-[acyl-carrier protein] <=> trans-Dodec-2-enoyl-[acp] + H2O (R04965, EC 4.2.1.59). Catalysed by 3-hydroxyacyl-[acyl-carrier-protein] dehydratase: fabZ.
20) trans-Dodec-2-enoyl-[acp] <=> Dodecanoyl-[acyl-carrier protein]. Dodecanoyl-[acyl-carrier protein] + NAD+ <=> trans-Dodec-2-enoyl-[acp] + NADH + H+ (R04724, EC 1.3.1.9). Catalysed by enoyl-[acyl-carrier protein] reductase II: fabK.
21) Dodecanoyl-[acyl-carrier protein] + Malonyl-[acyl-carrier protein] <=> 3-Oxotetradecanoyl-[acp]. Dodecanoyl-[acyl-carrier protein] + Malonyl-[acyl-carrier protein] <=> 3-Oxotetradecanoyl-[acp] + CO2 + Acyl-carrier protein (R04726, EC 2.3.1.179). Catalysed by 3-oxoacyl-[acyl-carrier-protein] synthase II: fabF.
22) 3-Oxotetradecanoyl-[acp] <=> (3R)-3-Hydroxytetradecanoyl-[acyl-carrier protein]. (3R)-3-Hydroxytetradecanoyl-[acyl-carrier protein] + NADP+ <=> 3-Oxotetradecanoyl-[acp] + NADPH + H+ (R04566, EC 1.1.1.100). Catalysed by 3-oxoacyl-[acyl-carrier protein] reductase: fabG.
23) (3R)-3-Hydroxytetradecanoyl-[acyl-carrier protein] <=> trans-Tetradec-2-enoyl-[acp]. (3R)-3-Hydroxytetradecanoyl-[acyl-carrier protein] <=> trans-Tetradec-2-enoyl-[acp] + H2O (R04568, EC 4.2.1.59). Catalysed by 3-hydroxyacyl-[acyl-carrier-protein] dehydratase: fabZ.
24) trans-Tetradec-2-enoyl-[acp] <=> Tetradecanoyl-[acp]. Tetradecanoyl-[acp] + NAD+ <=> trans-Tetradec-2-enoyl-[acp] + NADH + H+ (R04966, EC 1.3.1.9). Catalysed by enoyl-[acyl-carrier protein] reductase II: fabK.
25) Tetradecanoyl-[acp] + Malonyl-[acyl-carrier protein] <=> 3-Oxohexadecanoyl-[acp]. Tetradecanoyl-[acp] + Malonyl-[acyl-carrier protein] <=> 3-Oxohexadecanoyl-[acp] + CO2 + Acyl-carrier protein (R04968, EC 2.3.1.179). Catalysed by 3-oxoacyl-[acyl-carrier-protein] synthase II: fabF.
26) 3-Oxohexadecanoyl-[acp] <=> (3R)-3-Hydroxypalmitoyl-[acyl-carrier protein]. (3R)-3-Hydroxypalmitoyl-[acyl-carrier protein] + NADP+ <=> 3-Oxohexadecanoyl-[acp] + NADPH + H+ (R04543, EC 1.1.1.100). Catalysed by 3-oxoacyl-[acyl-carrier protein] reductase: fabG.
27) (3R)-3-Hydroxypalmitoyl-[acyl-carrier protein] <=> trans-Hexadec-2-enoyl-[acp]. (3R)-3-Hydroxypalmitoyl-[acyl-carrier protein] <=> trans-Hexadec-2-enoyl-[acp] + H2O (R04544, EC 4.2.1.59). Catalysed by 3-hydroxyacyl-[acyl-carrier-protein] dehydratase: fabZ.
28) trans-Hexadec-2-enoyl-[acp] <=> Hexadecanoyl-[acp]. Hexadecanoyl-[acp] + NAD+ <=> trans-Hexadec-2-enoyl-[acp] + NADH + H+ (R04969, EC 1.3.1.9). Catalysed by enoyl-[acyl-carrier protein] reductase II: fabK.

## Reaction sequence 2
1) alpha-D-Glucose <=> alpha-D-Glucose 6-phosphate. ATP + alpha-D-Glucose <=> ADP + alpha-D-Glucose 6-phosphate (R01786, EC 2.7.1.2). Catalysed by glucokinase: P3962_02210, P3962_10155.
2) alpha-D-Glucose 6-phosphate <=> D-Fructose 6-phosphate (R13199, EC 5.3.1.9). Catalysed by glucose-6-phosphate isomerase: P3962_08385.
3) D-Fructose 6-phosphate <=> D-Fructose 1,6-bisphosphate. ATP + D-Fructose 6-phosphate <=> ADP + D-Fructose 1,6-bisphosphate (R00756, EC 2.7.1.11). Catalysed by 6-phosphofructokinase 1: pfkA (P3962_00970); ATP-dependent phosphofructokinase / diphosphate-dependent phosphofructokinase: P3962_13240.
4) D-Fructose 1,6-bisphosphate <=> Glycerone phosphate + D-Glyceraldehyde 3-phosphate (R01068, EC 4.1.2.13). Catalysed by fructose-bisphosphate aldolase, class II: fba (P3962_05360).
5) Glycerone phosphate <=> D-Glyceraldehyde 3-phosphate. D-Glyceraldehyde 3-phosphate <=> Glycerone phosphate (R01015, EC 5.3.1.1). Catalysed by triosephosphate isomerase (TIM): tpiA (P3962_06540).
6) D-Glyceraldehyde 3-phosphate <=> 3-Phospho-D-glyceroyl phosphate. D-Glyceraldehyde 3-phosphate + Orthophosphate + NAD+ <=> 3-Phospho-D-glyceroyl phosphate + NADH + H+ (R01061, EC 1.2.1.59). Catalysed by glyceraldehyde-3-phosphate dehydrogenase (NAD(P)+) (phosphorylating): P3962_06115, gap (P3962_06550). Alternatively: D-Glyceraldehyde 3-phosphate + Orthophosphate + NADP+ <=> 3-Phospho-D-glyceroyl phosphate + NADPH + H+ (R01063, EC 1.2.1.59). Catalysed by glyceraldehyde-3-phosphate dehydrogenase (NAD(P)+) (phosphorylating): P3962_06115, gap.
7) 3-Phospho-D-glyceroyl phosphate <=> 3-Phospho-D-glycerate. ATP + 3-Phospho-D-glycerate <=> ADP + 3-Phospho-D-glyceroyl phosphate (R01512, EC 2.7.2.3). Catalysed by phosphoglycerate kinase: pgk (P3962_06110), P3962_06545.
8) 3-Phospho-D-glycerate <=> 2-Phospho-D-glycerate. 2-Phospho-D-glycerate <=> 3-Phospho-D-glycerate (R01518, EC 5.4.2.12). Catalysed by 2,3-bisphosphoglycerate-independent phosphoglycerate mutase: gpmI (P3962_06535).
9) 2-Phospho-D-glycerate <=> Phosphoenolpyruvate. 2-Phospho-D-glycerate <=> Phosphoenolpyruvate + H2O (R00658, EC 4.2.1.11). Catalysed by enolase 1/2/3: eno (P3962_06530).
10) Phosphoenolpyruvate <=> Pyruvate. ATP + Pyruvate <=> ADP + Phosphoenolpyruvate (R00200, EC 2.7.1.40). Catalysed by pyruvate kinase: pyk (P3962_00975).

## Reaction sequence 3
1) Cob(II)yrinate a,c diamide <=> Adenosyl cobyrinate a,c diamide. 2 ATP + 2 Cob(II)yrinate a,c diamide + [Reduced NADPH---hemoprotein reductase] <=> 2 Triphosphate + 2 Adenosyl cobyrinate a,c diamide + [Oxidized NADPH---hemoprotein reductase] (R12184, EC 2.5.1.17). Catalysed by cob(I)alamin adenosyltransferase: P3962_08395; cob(I)alamin adenosyltransferase: cobO (P3962_08470).
2) Adenosyl cobyrinate a,c diamide <=> Adenosyl cobyrinate hexaamide. Adenosyl cobyrinate a,c diamide + 4 L-Glutamine + 4 ATP + 4 H2O <=> Adenosyl cobyrinate hexaamide + 4 L-Glutamate + 4 Orthophosphate + 4 ADP (R05225, EC 6.3.5.10). Catalysed by adenosylcobyric acid synthase: P3962_06890.
3) Adenosyl cobyrinate hexaamide <=> Adenosyl cobinamide. ATP + Adenosyl cobyrinate hexaamide + (R)-1-Aminopropan-2-ol <=> ADP + Orthophosphate + Adenosyl cobinamide (R07302, EC 6.3.1.10). Catalysed by adenosylcobinamide-phosphate synthase: cbiB (P3962_06885).
4) Adenosyl cobinamide <=> Adenosyl cobinamide phosphate. Adenosyl cobinamide + ATP <=> Adenosyl cobinamide phosphate + ADP (R05221, EC 2.7.1.156). Catalysed by adenosylcobinamide kinase / adenosylcobinamide-phosphate guanylyltransferase: cobU (P3962_05495). Alternatively: Adenosyl cobinamide + GTP <=> Adenosyl cobinamide phosphate + GDP (R06558, EC 2.7.1.156). Catalysed by adenosylcobinamide kinase / adenosylcobinamide-phosphate guanylyltransferase: cobU.
Alternative to steps 3-4: Adenosyl cobyrinate hexaamide <=> Adenosyl cobinamide phosphate. Adenosyl cobyrinate hexaamide + D-1-Aminopropan-2-ol O-phosphate + ATP <=> Adenosyl cobinamide phosphate + ADP + Orthophosphate (R06529, EC 6.3.1.10). Catalysed by adenosylcobinamide-phosphate synthase: cbiB.
5) Adenosyl cobinamide phosphate <=> Adenosine-GDP-cobinamide. Adenosyl cobinamide phosphate + GTP <=> Adenosine-GDP-cobinamide + Diphosphate (R05222, EC 2.7.7.62). Catalysed by adenosylcobinamide kinase / adenosylcobinamide-phosphate guanylyltransferase: cobU.
6) New starting compound: Dimethylbenzimidazole <=> N1-(5-Phospho-alpha-D-ribosyl)-5,6-dimethylbenzimidazole. Nicotinate D-ribonucleotide + Dimethylbenzimidazole <=> Nicotinate + N1-(5-Phospho-alpha-D-ribosyl)-5,6-dimethylbenzimidazole + H+ (R04148, EC 2.4.2.21). Catalysed by nicotinate-nucleotide--dimethylbenzimidazole phosphoribosyltransferase: cobT (P3962_09650).
7) N1-(5-Phospho-alpha-D-ribosyl)-5,6-dimethylbenzimidazole <=> alpha-Ribazole. N1-(5-Phospho-alpha-D-ribosyl)-5,6-dimethylbenzimidazole + H2O <=> alpha-Ribazole + Orthophosphate (R04594, EC 3.1.3.73). Catalysed by alpha-ribazole phosphatase: P3962_05485.
8) Adenosine-GDP-cobinamide + alpha-Ribazole <=> Cobamide coenzyme. Cobamide coenzyme + GMP <=> Adenosine-GDP-cobinamide + alpha-Ribazole (R05223, EC 2.7.8.26). Catalysed by adenosylcobinamide-GDP ribazoletransferase: cobS (P3962_05490).

## Reaction sequence 4
1) D-Fructose 6-phosphate <=> D-Glucosamine 6-phosphate. L-Glutamine + D-Fructose 6-phosphate <=> L-Glutamate + D-Glucosamine 6-phosphate (R00768, EC 2.6.1.16). Catalysed by glutamine---fructose-6-phosphate transaminase (isomerizing): glmS (P3962_09400).
2) D-Glucosamine 6-phosphate <=> alpha-D-Glucosamine 1-phosphate. alpha-D-Glucosamine 1-phosphate <=> D-Glucosamine 6-phosphate (R02060, EC 5.4.2.10). Catalysed by phosphoglucosamine mutase: glmM (P3962_07005).
3) alpha-D-Glucosamine 1-phosphate <=> N-Acetyl-alpha-D-glucosamine 1-phosphate. Acetyl-CoA + alpha-D-Glucosamine 1-phosphate <=> CoA + N-Acetyl-alpha-D-glucosamine 1-phosphate (R05332, EC 2.3.1.157). Catalysed by bifunctional UDP-N-acetylglucosamine pyrophosphorylase / glucosamine-1-phosphate N-acetyltransferase: glmU (P3962_08365).
4) N-Acetyl-alpha-D-glucosamine 1-phosphate <=> UDP-N-acetyl-alpha-D-glucosamine. UTP + N-Acetyl-alpha-D-glucosamine 1-phosphate <=> Diphosphate + UDP-N-acetyl-alpha-D-glucosamine (R00416, EC 2.7.7.23). Catalysed by bifunctional UDP-N-acetylglucosamine pyrophosphorylase / glucosamine-1-phosphate N-acetyltransferase: glmU.
5) UDP-N-acetyl-alpha-D-glucosamine <=> UDP-N-acetyl-3-(1-carboxyvinyl)-D-glucosamine. Phosphoenolpyruvate + UDP-N-acetyl-alpha-D-glucosamine <=> UDP-N-acetyl-3-(1-carboxyvinyl)-D-glucosamine + Orthophosphate (R00660, EC 2.5.1.7). Catalysed by UDP-N-acetylglucosamine 1-carboxyvinyltransferase: murA (P3962_03500), murA (P3962_13320).
6) UDP-N-acetyl-3-(1-carboxyvinyl)-D-glucosamine <=> UDP-N-acetylmuramate. UDP-N-acetylmuramate + NAD+ <=> UDP-N-acetyl-3-(1-carboxyvinyl)-D-glucosamine + NADH + H+ (R03191, EC 1.3.1.98). Catalysed by UDP-N-acetylmuramate dehydrogenase: murB (P3962_00915). Alternatively: UDP-N-acetylmuramate + NADP+ <=> UDP-N-acetyl-3-(1-carboxyvinyl)-D-glucosamine + NADPH + H+ (R03192, EC 1.3.1.98). Catalysed by UDP-N-acetylmuramate dehydrogenase: murB.

## Reaction sequence 5
1) L-Aspartate <=> 4-Phospho-L-aspartate. ATP + L-Aspartate <=> ADP + 4-Phospho-L-aspartate (R00480, EC 2.7.2.4). Catalysed by aspartate kinase: P3962_05540, P3962_11895.
2) 4-Phospho-L-aspartate <=> L-Aspartate 4-semialdehyde. L-Aspartate 4-semialdehyde + Orthophosphate + NADP+ <=> 4-Phospho-L-aspartate + NADPH + H+ (R02291, EC 1.2.1.11). Catalysed by aspartate-semialdehyde dehydrogenase: P3962_05535, P3962_11900.
3) L-Aspartate 4-semialdehyde <=> L-Homoserine. L-Homoserine + NAD+ <=> L-Aspartate 4-semialdehyde + NADH + H+ (R01773, EC 1.1.1.3). Catalysed by homoserine dehydrogenase: P3962_08450, P3962_11905. Alternatively: L-Homoserine + NADP+ <=> L-Aspartate 4-semialdehyde + NADPH + H+ (R01775, EC 1.1.1.3). Catalysed by homoserine dehydrogenase: P3962_08450, P3962_11905.
4) L-Homoserine <=> O-Phospho-L-homoserine. ATP + L-Homoserine <=> ADP + O-Phospho-L-homoserine (R01771, EC 2.7.1.39). Catalysed by homoserine kinase: thrB (P3962_11915).
5) O-Phospho-L-homoserine <=> L-Threonine. O-Phospho-L-homoserine + H2O <=> L-Threonine + Orthophosphate (R01466, EC 4.2.3.1). Catalysed by threonine synthase: thrC (P3962_11910).

## Reaction sequence 6
1) Pantothenate <=> D-4'-Phosphopantothenate. ATP + Pantothenate <=> ADP + D-4'-Phosphopantothenate (R03018, EC 2.7.1.33). Catalysed by type III pantothenate kinase: P3962_08220.
2) D-4'-Phosphopantothenate <=> (R)-4'-Phosphopantothenoyl-L-cysteine. CTP + D-4'-Phosphopantothenate + L-Cysteine <=> CMP + Diphosphate + (R)-4'-Phosphopantothenoyl-L-cysteine (R04231, EC 6.3.2.5). Catalysed by phosphopantothenoylcysteine decarboxylase / phosphopantothenate---cysteine ligase: coaBC (P3962_04440).
3) (R)-4'-Phosphopantothenoyl-L-cysteine <=> Pantetheine 4'-phosphate. (R)-4'-Phosphopantothenoyl-L-cysteine <=> Pantetheine 4'-phosphate + CO2 (R03269, EC 4.1.1.36). Catalysed by phosphopantothenoylcysteine decarboxylase / phosphopantothenate---cysteine ligase: coaBC.
4) Pantetheine 4'-phosphate <=> Dephospho-CoA. ATP + Pantetheine 4'-phosphate <=> Diphosphate + Dephospho-CoA (R03035, EC 2.7.7.3). Catalysed by pantetheine-phosphate adenylyltransferase: coaD (P3962_04345).
5) Dephospho-CoA <=> CoA. ATP + Dephospho-CoA <=> ADP + CoA (R00130, EC 2.7.1.24). Catalysed by dephospho-CoA kinase: coaE (P3962_02680).

## Reaction sequence 7
1) Tetrahydrofolate <=> 5,10-Methylenetetrahydrofolate. 5,10-Methylenetetrahydrofolate + Glycine + H2O <=> Tetrahydrofolate + L-Serine (R00945, EC 2.1.2.1). Catalysed by glycine hydroxymethyltransferase: P3962_04550, P3962_05430.
2) 5,10-Methylenetetrahydrofolate <=> 5,10-Methenyltetrahydrofolate. 5,10-Methylenetetrahydrofolate + NADP+ <=> 5,10-Methenyltetrahydrofolate + NADPH (R01220, EC 1.5.1.5). Catalysed by methylenetetrahydrofolate dehydrogenase (NADP+) / methenyltetrahydrofolate cyclohydrolase: P3962_03315.
3) 5,10-Methenyltetrahydrofolate <=> 10-Formyltetrahydrofolate. 5,10-Methenyltetrahydrofolate + H2O <=> 10-Formyltetrahydrofolate + H+ (R01655, EC 3.5.4.9). Catalysed by methylenetetrahydrofolate dehydrogenase (NADP+) / methenyltetrahydrofolate cyclohydrolase: P3962_03315; methenyltetrahydrofolate cyclohydrolase: P3962_11265.
4) 10-Formyltetrahydrofolate <=> Tetrahydrofolate. Tetrahydrofolate + Formate + ATP <=> ADP + Orthophosphate + 10-Formyltetrahydrofolate (R00943, EC 6.3.4.3). Catalysed by formate--tetrahydrofolate ligase: P3962_14065.

## Reaction sequence 8 (genes listed for only part of it)
1) L-Histidine <=> Urocanate. L-Histidine <=> Urocanate + Ammonia (R01168, EC 4.3.1.3). Catalysed by histidine ammonia-lyase: P3962_00515, P3962_00525, hutH (P3962_00535), P3962_12770.
2) Urocanate <=> 4-Imidazolone-5-propanoate. 4-Imidazolone-5-propanoate <=> Urocanate + H2O (R02914, EC 4.2.1.49). Catalysed by urocanate hydratase: P3962_00485.
3) 4-Imidazolone-5-propanoate <=> N-Formimino-L-glutamate. 4-Imidazolone-5-propanoate + H2O <=> N-Formimino-L-glutamate (R02288, EC 3.5.2.7). Catalysed by imidazolonepropionase: hutI (P3962_00480).
4) N-Formimino-L-glutamate <=> N-Formyl-L-glutamate. Reaction R02286. No gene is listed for this step.
5) N-Formyl-L-glutamate <=> L-Glutamate. Reaction R00525. No gene is listed for this step.
Alternative to steps 4-5: N-Formimino-L-glutamate <=> L-Glutamate. 5-Formiminotetrahydrofolate + L-Glutamate <=> Tetrahydrofolate + N-Formimino-L-glutamate (R02287, EC 2.1.2.5). Catalysed by glutamate formiminotransferase / 5-formyltetrahydrofolate cyclo-ligase: ftcD (P3962_00475), ftcD (P3962_11985), ftcD (P3962_14425).

## Reaction sequence 9
1) Glycine + Lipoylprotein <=> [Protein]-S8-aminomethyldihydrolipoyllysine + CO2 (R03425, EC 1.4.4.2). Catalysed by glycine cleavage system P protein (glycine dehydrogenase) subunit 1: gcvPA (P3962_07595); glycine cleavage system P protein (glycine dehydrogenase) subunit 2: gcvPB (P3962_07590).
2) [Protein]-S8-aminomethyldihydrolipoyllysine + Tetrahydrofolate <=> Dihydrolipoylprotein + 5,10-Methylenetetrahydrofolate + Ammonia (R04125, EC 2.1.2.10). Catalysed by glycine cleavage system T protein (aminomethyltransferase): gcvT (P3962_07605).
3) Dihydrolipoylprotein <=> Lipoylprotein. Dihydrolipoylprotein + NAD+ <=> Lipoylprotein + NADH + H+ (R03815, EC 1.8.1.4). Catalysed by dihydrolipoyl dehydrogenase: lpdA (P3962_07585), lpdA (P3962_11125).
4) From the substrate of step 2: Glycine + Tetrahydrofolate <=> Ammonia + 5,10-Methylenetetrahydrofolate. Glycine + Tetrahydrofolate + NAD+ <=> 5,10-Methylenetetrahydrofolate + Ammonia + CO2 + NADH + H+ (R01221, EC 1.4.1.27). Catalysed by glycine cleavage system P protein (glycine dehydrogenase) subunit 1: gcvPA; glycine cleavage system P protein (glycine dehydrogenase) subunit 2: gcvPB; dihydrolipoyl dehydrogenase: lpdA; glycine cleavage system T protein (aminomethyltransferase): gcvT; glycine cleavage system H protein: gcvH (P3962_07600).

## Reaction sequence 10
1) Pyruvate + Thiamin diphosphate => 2-(alpha-Hydroxyethyl)thiamine diphosphate. Pyruvate + Thiamin diphosphate <=> 2-(alpha-Hydroxyethyl)thiamine diphosphate + CO2 (R00014, EC 1.2.4.1). Catalysed by pyruvate dehydrogenase E1 component subunit alpha: pdhA (P3962_11110); pyruvate dehydrogenase E1 component subunit beta: P3962_11115.
2) 2-(alpha-Hydroxyethyl)thiamine diphosphate + Enzyme N6-(lipoyl)lysine <=> [Dihydrolipoyllysine-residue acetyltransferase] S-acetyldihydrolipoyllysine + Thiamin diphosphate (R03270, EC 1.2.4.1). Catalysed by pyruvate dehydrogenase E1 component subunit alpha: pdhA; pyruvate dehydrogenase E1 component subunit beta: P3962_11115.
3) [Dihydrolipoyllysine-residue acetyltransferase] S-acetyldihydrolipoyllysine => Acetyl-CoA + Enzyme N6-(dihydrolipoyl)lysine. Acetyl-CoA + Enzyme N6-(dihydrolipoyl)lysine <=> CoA + [Dihydrolipoyllysine-residue acetyltransferase] S-acetyldihydrolipoyllysine (R02569, EC 2.3.1.12). Catalysed by pyruvate dehydrogenase E2 component (dihydrolipoyllysine-residue acetyltransferase): P3962_11120.
Alternative to steps 1-3: Pyruvate <=> Acetyl-CoA. Pyruvate + CoA + NAD+ <=> Acetyl-CoA + CO2 + NADH + H+ (R00209, EC 1.2.1.104). Catalysed by pyruvate dehydrogenase E1 component subunit alpha: pdhA; pyruvate dehydrogenase E1 component subunit beta: P3962_11115; dihydrolipoyl dehydrogenase: lpdA; pyruvate dehydrogenase E2 component (dihydrolipoyllysine-residue acetyltransferase): P3962_11120. Alternatively: 2 Reduced ferredoxin + Acetyl-CoA + CO2 + 2 H+ <=> 2 Oxidized ferredoxin + Pyruvate + CoA (R01196, EC 1.2.7.1, 1.2.7.11). Catalysed by 2-oxoglutarate/2-oxoacid ferredoxin oxidoreductase subunit alpha: P3962_03925, P3962_05065, P3962_07075; 2-oxoglutarate/2-oxoacid ferredoxin oxidoreductase subunit beta: P3962_03930, P3962_05070, P3962_07070; pyruvate-ferredoxin/flavodoxin oxidoreductase: nifJ (P3962_00910), nifJ (P3962_14730). Alternatively: Pyruvate + CoA + Oxidized flavodoxin <=> Acetyl-CoA + CO2 + Reduced flavodoxin (R10866, EC 1.2.8.1). Catalysed by pyruvate-ferredoxin/flavodoxin oxidoreductase: nifJ.
4) Enzyme N6-(dihydrolipoyl)lysine <=> Enzyme N6-(lipoyl)lysine. Enzyme N6-(dihydrolipoyl)lysine + NAD+ <=> Enzyme N6-(lipoyl)lysine + NADH + H+ (R07618, EC 1.8.1.4). Catalysed by dihydrolipoyl dehydrogenase: lpdA.

## Reaction sequence 11 (genes listed for only part of it)
1) D-Glucose 1-phosphate <=> UDP-glucose. UTP + D-Glucose 1-phosphate <=> Diphosphate + UDP-glucose (R00289, EC 2.7.7.9). Catalysed by UTP--glucose-1-phosphate uridylyltransferase: galU (P3962_12870).
2) UDP-glucose <=> Amylose. Reaction R00292. No gene is listed for this step.
3) From the substrate of step 1: D-Glucose 1-phosphate <=> ADP-glucose. ATP + D-Glucose 1-phosphate <=> Diphosphate + ADP-glucose (R00948, EC 2.7.7.27). Catalysed by glucose-1-phosphate adenylyltransferase: P3962_12300, glgD (P3962_12305).
4) ADP-glucose <=> Amylose. ADP-glucose + Amylose <=> ADP + Amylose (R02421, EC 2.4.1.21). Catalysed by starch synthase: glgA (P3962_12310).
5) Amylose <=> Starch (R02110, EC 2.4.1.18). Catalysed by 1,4-alpha-glucan branching enzyme: glgB (P3962_12295).

## Reaction sequence 12
1) 5-(2-Hydroxyethyl)-4-methylthiazole <=> 4-Methyl-5-(2-phosphooxyethyl)thiazole. ATP + 5-(2-Hydroxyethyl)-4-methylthiazole <=> ADP + 4-Methyl-5-(2-phosphooxyethyl)thiazole (R04448, EC 2.7.1.50). Catalysed by hydroxyethylthiazole kinase: thiM (P3962_11855).
2) New starting compound: 4-Amino-5-hydroxymethyl-2-methylpyrimidine <=> 4-Amino-2-methyl-5-(phosphooxymethyl)pyrimidine. ATP + 4-Amino-5-hydroxymethyl-2-methylpyrimidine <=> ADP + 4-Amino-2-methyl-5-(phosphooxymethyl)pyrimidine (R03471, EC 2.7.1.49). Catalysed by hydroxymethylpyrimidine/phosphomethylpyrimidine kinase: thiD (P3962_11865).
3) 4-Amino-2-methyl-5-(phosphooxymethyl)pyrimidine <=> 4-Amino-5-hydroxymethyl-2-methylpyrimidine diphosphate. ATP + 4-Amino-2-methyl-5-(phosphooxymethyl)pyrimidine <=> ADP + 4-Amino-5-hydroxymethyl-2-methylpyrimidine diphosphate (R04509, EC 2.7.4.7). Catalysed by hydroxymethylpyrimidine/phosphomethylpyrimidine kinase: thiD.
4) 4-Amino-5-hydroxymethyl-2-methylpyrimidine diphosphate + 4-Methyl-5-(2-phosphooxyethyl)thiazole <=> Thiamin monophosphate. 4-Amino-5-hydroxymethyl-2-methylpyrimidine diphosphate + 4-Methyl-5-(2-phosphooxyethyl)thiazole <=> Diphosphate + Thiamin monophosphate (R03223, EC 2.5.1.3). Catalysed by thiamine-phosphate pyrophosphorylase: thiE (P3962_11860).

## Reaction sequence 13
1) Dimethylallyl diphosphate + Isopentenyl diphosphate <=> Geranyl diphosphate. Dimethylallyl diphosphate + Isopentenyl diphosphate <=> Diphosphate + Geranyl diphosphate (R01658, EC 2.5.1.1). Catalysed by geranylgeranyl diphosphate synthase, type II: P3962_03840.
2) Geranyl diphosphate + Isopentenyl diphosphate <=> trans,trans-Farnesyl diphosphate. Geranyl diphosphate + Isopentenyl diphosphate <=> Diphosphate + trans,trans-Farnesyl diphosphate (R02003, EC 2.5.1.10). Catalysed by geranylgeranyl diphosphate synthase, type II: P3962_03840.
3) trans,trans-Farnesyl diphosphate + Isopentenyl diphosphate <=> Geranylgeranyl diphosphate. trans,trans-Farnesyl diphosphate + Isopentenyl diphosphate <=> Diphosphate + Geranylgeranyl diphosphate (R02061, EC 2.5.1.29). Catalysed by geranylgeranyl diphosphate synthase, type II: P3962_03840.

## Reaction sequence 14
1) L-Serine <=> O-Acetyl-L-serine. L-Serine + Acetyl-CoA <=> O-Acetyl-L-serine + CoA (R00586, EC 2.3.1.30). Catalysed by serine O-acetyltransferase: cysE (P3962_05105).
2) O-Acetyl-L-serine + Hydrogen sulfide <=> L-Cysteine. O-Acetyl-L-serine + Hydrogen sulfide <=> L-Cysteine + Acetate (R00897, EC 2.5.1.47). Catalysed by cysteine synthase: cysK (P3962_05110).

## Reaction sequence 15
1) Acetyl-CoA <=> Acetyl phosphate. Acetyl-CoA + Orthophosphate <=> CoA + Acetyl phosphate (R00230, EC 2.3.1.8). Catalysed by putative phosphotransacetylase: P3962_03425.
2) Acetyl phosphate <=> Acetate. ATP + Acetate <=> ADP + Acetyl phosphate (R00315, EC 2.7.2.1). Catalysed by acetate kinase: P3962_04325.

## Reaction sequence 16
1) Starch <=> D-Glucose 1-phosphate. Starch + Orthophosphate <=> Amylose + D-Glucose 1-phosphate (R02111, EC 2.4.1.1). Catalysed by glycogen phosphorylase: P3962_09445; 4-alpha-glucanotransferase: malQ (P3962_09450); pullulanase: pulA (P3962_12315).
2) D-Glucose 1-phosphate <=> D-Glucose 6-phosphate (R08639, EC 5.4.2.2). Catalysed by phosphoglucomutase: P3962_05245.

## Reaction sequence 17
1) UDP-N-acetyl-alpha-D-glucosamine <=> UDP-N-acetyl-D-mannosamine (R00420, EC 5.1.3.14). Catalysed by UDP-N-acetylglucosamine 2-epimerase (non-hydrolysing): wecB (P3962_13310).
2) UDP-N-acetyl-D-mannosamine <=> UDP-N-acetyl-D-mannosaminouronate. UDP-N-acetyl-D-mannosamine + 2 NAD+ + H2O <=> UDP-N-acetyl-D-mannosaminouronate + 2 NADH + 2 H+ (R03317, EC 1.1.1.336). Catalysed by UDP-N-acetyl-D-mannosaminuronic acid dehydrogenase: P3962_00730.

## Reaction sequence 18 (genes listed for only part of it)
1) CO2 + D-Ribulose 1,5-bisphosphate <=> 3-Phospho-D-glycerate. Reaction R00024. No gene is listed for this step.
2) 3-Phospho-D-glycerate <=> 3-Phospho-D-glyceroyl phosphate. Reaction R01512 (pgk, P3962_06545), as in step 7 of reaction sequence 2.
3) 3-Phospho-D-glyceroyl phosphate <=> D-Glyceraldehyde 3-phosphate. Reaction R01061 (P3962_06115, gap), as in step 6 of reaction sequence 2. Alternatively: Reaction R01063 (P3962_06115, gap), as in step 6 of reaction sequence 2.
4) D-Glyceraldehyde 3-phosphate <=> Glycerone phosphate. Reaction R01015 (tpiA), as in step 5 of reaction sequence 2.
5) D-Glyceraldehyde 3-phosphate + Glycerone phosphate <=> D-Fructose 1,6-bisphosphate. Reaction R01068 (fba), as in step 4 of reaction sequence 2.
6) D-Fructose 1,6-bisphosphate <=> D-Fructose 6-phosphate. Reaction R00762. No gene is listed for this step.
7) D-Fructose 6-phosphate + D-Glyceraldehyde 3-phosphate <=> D-Erythrose 4-phosphate + D-Xylulose 5-phosphate (R01067, EC 2.2.1.1). Catalysed by transketolase: tkt (P3962_00770), P3962_06100, P3962_06105.
8) D-Erythrose 4-phosphate + Glycerone phosphate <=> Sedoheptulose 1,7-bisphosphate. Sedoheptulose 1,7-bisphosphate <=> Glycerone phosphate + D-Erythrose 4-phosphate (R01829, EC 4.1.2.13). Catalysed by fructose-bisphosphate aldolase, class II: fba.
9) From the product of step 7: D-Erythrose 4-phosphate + D-Fructose 6-phosphate <=> Sedoheptulose 7-phosphate + D-Glyceraldehyde 3-phosphate. Reaction R08575. No gene is listed for this step.
10) From the product of step 8: Sedoheptulose 1,7-bisphosphate <=> Sedoheptulose 7-phosphate. Reaction R01845. No gene is listed for this step.
11) Sedoheptulose 7-phosphate + D-Glyceraldehyde 3-phosphate <=> D-Ribose 5-phosphate + D-Xylulose 5-phosphate (R01641, EC 2.2.1.1). Catalysed by transketolase: tkt, P3962_06100, P3962_06105.
12) D-Ribose 5-phosphate <=> D-Ribulose 5-phosphate (R01056, EC 5.3.1.6). Catalysed by ribose 5-phosphate isomerase B: P3962_06175, P3962_06180, rpiB (P3962_13295).
13) From the product of step 11: D-Xylulose 5-phosphate <=> D-Ribulose 5-phosphate. D-Ribulose 5-phosphate <=> D-Xylulose 5-phosphate (R01529, EC 5.1.3.1). Catalysed by ribulose-phosphate 3-epimerase: rpe (P3962_04390).
14) D-Ribulose 5-phosphate <=> D-Ribulose 1,5-bisphosphate. Reaction R01523. No gene is listed for this step.

## Reaction sequence 19 (genes listed for only part of it)
1) Uroporphyrinogen III <=> Precorrin 2. Reaction R03194. No gene is listed for this step.
2) Precorrin 2 <=> Sirohydrochlorin. Reaction R03947. No gene is listed for this step.
3) Sirohydrochlorin <=> Cobalt-sirohydrochlorin. Sirohydrochlorin + Cobalt ion <=> Cobalt-sirohydrochlorin + 2 H+ (R05807, EC 4.99.1.3). Catalysed by sirohydrochlorin cobaltochelatase: P3962_06835.
4) Cobalt-sirohydrochlorin <=> Cobalt-factor III. Cobalt-sirohydrochlorin + S-Adenosyl-L-methionine <=> Cobalt-factor III + S-Adenosyl-L-homocysteine (R05808, EC 2.1.1.151). Catalysed by precorrin-2/cobalt-factor-2 C20-methyltransferase: P3962_06880.
5) Cobalt-factor III <=> Cobalt-precorrin 4. S-Adenosyl-L-methionine + Cobalt-factor III + Reduced acceptor <=> S-Adenosyl-L-homocysteine + Cobalt-precorrin 4 + Acceptor (R11580, EC 2.1.1.272). Catalysed by precorrin-3B C17-methyltransferase / cobalt-factor III methyltransferase: cobJ (P3962_06800).
6) Cobalt-precorrin 4 <=> Cobalt-precorrin 5A. Cobalt-precorrin 4 + S-Adenosyl-L-methionine <=> Cobalt-precorrin 5A + S-Adenosyl-L-homocysteine (R05810, EC 2.1.1.271). Catalysed by precorrin-4/cobalt-precorrin-4 C11-methyltransferase: cobM (P3962_06810).
7) Cobalt-precorrin 5A <=> Cobalt-precorrin 5B. Cobalt-precorrin 5A + H2O <=> Cobalt-precorrin 5B + Acetaldehyde (R07772, EC 3.7.1.12). Catalysed by cobalt-precorrin 5A hydrolase: cbiG (P3962_06805).
8) Cobalt-precorrin 5B <=> Cobalt-precorrin 6. Cobalt-precorrin 5B + S-Adenosyl-L-methionine <=> Cobalt-precorrin 6 + S-Adenosyl-L-homocysteine (R07773, EC 2.1.1.195). Catalysed by cobalt-precorrin-5B (C1)-methyltransferase: cbiD (P3962_06825).
9) Cobalt-precorrin 6 <=> Cobalt-dihydro-precorrin 6. Cobalt-precorrin 6 + NADH + H+ <=> Cobalt-dihydro-precorrin 6 + NAD+ (R05812, EC 1.3.1.106). Catalysed by precorrin-6A/cobalt-precorrin-6A reductase: cobK (P3962_06795).
10) Cobalt-dihydro-precorrin 6 <=> Cobalt-precorrin 7. Cobalt-dihydro-precorrin 6 + S-Adenosyl-L-methionine <=> Cobalt-precorrin 7 + S-Adenosyl-L-homocysteine + CO2 (R07774, EC 2.1.1.196). Catalysed by cobalt-precorrin-6B (C15)-methyltransferase: cbiT (P3962_06815).
11) Cobalt-precorrin 7 <=> Cobalt-precorrin 8. Cobalt-precorrin 7 + S-Adenosyl-L-methionine <=> Cobalt-precorrin 8 + S-Adenosyl-L-homocysteine (R07775, EC 2.1.1.289). Catalysed by cobalt-precorrin-7 (C5)-methyltransferase: cbiE (P3962_06820).
12) Cobalt-precorrin 8 <=> Cobyrinate (R05814, EC 5.4.99.60). Catalysed by precorrin-8X/cobalt-precorrin-8 methylmutase: P3962_06830.
13) Cobyrinate <=> Cob(II)yrinate a,c diamide. Reaction R05815. No gene is listed for this step.

## Reaction sequence 20 (genes listed for only part of it)
1) 5-Phospho-alpha-D-ribose 1-diphosphate + L-Glutamine <=> 5-Phosphoribosylamine. 5-Phosphoribosylamine + Diphosphate + L-Glutamate <=> L-Glutamine + 5-Phospho-alpha-D-ribose 1-diphosphate + H2O (R01072, EC 2.4.2.14). Catalysed by amidophosphoribosyltransferase: purF (P3962_13950).
2) 5-Phosphoribosylamine <=> 5'-Phosphoribosylglycinamide. ATP + 5-Phosphoribosylamine + Glycine <=> ADP + Orthophosphate + 5'-Phosphoribosylglycinamide (R04144, EC 6.3.4.13). Catalysed by phosphoribosylamine---glycine ligase: purD (P3962_13970).
3) 5'-Phosphoribosylglycinamide <=> 5'-Phosphoribosyl-N-formylglycinamide. 10-Formyltetrahydrofolate + 5'-Phosphoribosylglycinamide <=> Tetrahydrofolate + 5'-Phosphoribosyl-N-formylglycinamide (R04325, EC 2.1.2.2). Catalysed by phosphoribosylglycinamide formyltransferase 1: purN (P3962_13960).
4) 5'-Phosphoribosyl-N-formylglycinamide <=> 2-(Formamido)-N1-(5'-phosphoribosyl)acetamidine. ATP + 5'-Phosphoribosyl-N-formylglycinamide + L-Glutamine + H2O <=> ADP + Orthophosphate + 2-(Formamido)-N1-(5'-phosphoribosyl)acetamidine + L-Glutamate (R04463, EC 6.3.5.3). Catalysed by phosphoribosylformylglycinamidine synthase: P3962_13940.
5) 2-(Formamido)-N1-(5'-phosphoribosyl)acetamidine <=> Aminoimidazole ribotide. ATP + 2-(Formamido)-N1-(5'-phosphoribosyl)acetamidine <=> ADP + Orthophosphate + Aminoimidazole ribotide (R04208, EC 6.3.3.1). Catalysed by phosphoribosylformylglycinamidine cyclo-ligase: purM (P3962_13955).
6) Aminoimidazole ribotide <=> 5-Carboxyamino-1-(5-phospho-D-ribosyl)imidazole. Reaction R07404. No gene is listed for this step.

This pathway is Metabolic pathways - Tissierella sp. Yu-01.
KEGG pathway tis01100
Class: Pathway map
